Lactobacillus rhamnosus L35 (Tjmoutinho/Lactobacillus): Glycerolipid metabolism
Organism: Lacticaseibacillus rhamnosus
3 reactions and 5 genes.
The model file names no subsystems; reactions are grouped by the subsystem or pathway that their identifiers have in BiGG, VMH, KEGG or MetaCyc, so a group may be only a fragment of its pathway.

- NAD + Glycerol <=> NADH + H+ + Glycerone in the cytosol. glycerol:NAD+ 2-oxidoreductase (EC 1.1.1.6), encoded by 1390383_._3_._peg_._2432 or 1390383_._3_._peg_._2432.
- ATP + Glycerol <=> ADP + H+ + Glycerol-3-phosphate in the cytosol. ATP:glycerol 3-phosphotransferase (EC 2.7.1.30), encoded by 1390383_._3_._peg_._1854 or 1390383_._3_._peg_._2705.
- NAD + Glycerol <=> NADH + H+ + D-Glyceraldehyde in the cytosol. Glycerol:NAD+ oxidoreductase (EC 1.1.1.-, 1.1.1.1, 1.1.1.21), encoded by 1390383_._3_._peg_._1740 or 1390383_._3_._peg_._2677.

Genes: 1390383_._3_._peg_._2432, 1390383_._3_._peg_._1854, 1390383_._3_._peg_._2705, 1390383_._3_._peg_._1740, 1390383_._3_._peg_._2677